AGORA2 Prevotella disiens JCM 6334: Pentose and glucuronate interconversions
Organism: Prevotella disiens JCM 6334
6 reactions and 7 genes.
Reactions are grouped by the subsystem they have in other AGORA2 strains.

- D-ribulose 5-phosphate(2-) <-> D-Arabinose 5-phosphate in the cytoplasm. arabinose-5-phosphate isomerase (EC 5.3.1.13), encoded by g.208292.CDS.331.
- L-arabinose <-> L-Ribulose in the cytoplasm. L-arabinose isomerase (EC 5.3.1.4), encoded by g.208292.CDS.741.
- D-ribose <-> D-ribulose in the cytoplasm. D ribose aldose ketose isomerase, encoded by g.208292.CDS.190.
- L-Ribulose 5-phosphate <-> L-Xylulose 5-phosphate in the cytoplasm. L-ribulose-5-phosphate 3-epimerase, encoded by g.208292.CDS.746.
- H2O + 2 NAD+ + UDPglucose <-> 3 H+ + 2 NADH + UDP-D-glucuronate in the cytoplasm. UDPglucoseNAD+ oxidoreductase (EC 1.1.1.22), encoded by g.208292.CDS.1462 or g.208292.CDS.176.
- aldehydo-D-xylose <-> D-xylulose in the cytoplasm. xylose isomerase (EC 5.3.1.5), encoded by g.208292.CDS.1489.

Genes: g.208292.CDS.331, g.208292.CDS.741, g.208292.CDS.190, g.208292.CDS.746, g.208292.CDS.1462, g.208292.CDS.176, g.208292.CDS.1489